Metabolic pathways - Serratia plymuthica AS9 (part 3 of 10)
KEGG pathway srr01100
Organism: Serratia plymuthica AS9 (Prokaryotes > Bacteria > Enterobacteria > Serratia)
The steps and any description are KEGG's general ones. This genome's genes are matched to them by orthology.

Riboflavin biosynthesis, plants and bacteria, GTP => riboflavin/FMN/FAD (module M00125, complete in this genome):
5) New starting compound: D-Ribulose 5-phosphate <=> L-3,4-Dihydroxybutan-2-one 4-phosphate. D-Ribulose 5-phosphate <=> L-3,4-Dihydroxybutan-2-one 4-phosphate + Formate (R07281, EC 4.1.99.12). Catalysed by 3,4-dihydroxy 2-butanone 4-phosphate synthase: SerAS9_4394.
6) 5-Amino-6-(1-D-ribitylamino)uracil + L-3,4-Dihydroxybutan-2-one 4-phosphate <=> 6,7-Dimethyl-8-(D-ribityl)lumazine. 5-Amino-6-(1-D-ribitylamino)uracil + L-3,4-Dihydroxybutan-2-one 4-phosphate <=> 6,7-Dimethyl-8-(D-ribityl)lumazine + 2 H2O + Orthophosphate (R04457, EC 2.5.1.78). Catalysed by 6,7-dimethyl-8-ribityllumazine synthase: SerAS9_0986.
7) 6,7-Dimethyl-8-(D-ribityl)lumazine <=> Riboflavin. 2 6,7-Dimethyl-8-(D-ribityl)lumazine <=> Riboflavin + 5-Amino-6-(1-D-ribitylamino)uracil (R00066, EC 2.5.1.9). Catalysed by riboflavin synthase: SerAS9_2132.
8) Riboflavin <=> FMN. ATP + Riboflavin <=> ADP + FMN (R00549, EC 2.7.1.26). Catalysed by riboflavin kinase / FMN adenylyltransferase: SerAS9_0637.
9) FMN <=> FAD. ATP + FMN <=> Diphosphate + FAD (R00161, EC 2.7.7.2). Catalysed by riboflavin kinase / FMN adenylyltransferase: SerAS9_0637.

Menaquinone biosynthesis, chorismate (+ polyprenyl-PP) => menaquinol (module M00116, complete in this genome):
1) Chorismate <=> Isochorismate (R01717, EC 5.4.4.2). Catalysed by isochorismate synthase: SerAS9_3614; menaquinone-specific isochorismate synthase: SerAS9_3480.
2) Isochorismate <=> 2-Succinyl-5-enolpyruvyl-6-hydroxy-3-cyclohexene-1-carboxylate. Isochorismate + 2-Oxoglutarate <=> 2-Succinyl-5-enolpyruvyl-6-hydroxy-3-cyclohexene-1-carboxylate + CO2 (R08165, EC 2.2.1.9). Catalysed by 2-succinyl-5-enolpyruvyl-6-hydroxy-3-cyclohexene-1-carboxylate synthase: SerAS9_3479.
3) 2-Succinyl-5-enolpyruvyl-6-hydroxy-3-cyclohexene-1-carboxylate <=> (1R,6R)-6-Hydroxy-2-succinylcyclohexa-2,4-diene-1-carboxylate. 2-Succinyl-5-enolpyruvyl-6-hydroxy-3-cyclohexene-1-carboxylate <=> (1R,6R)-6-Hydroxy-2-succinylcyclohexa-2,4-diene-1-carboxylate + Pyruvate (R08166, EC 4.2.99.20). Catalysed by 2-succinyl-6-hydroxy-2,4-cyclohexadiene-1-carboxylate synthase: SerAS9_3478.
4) (1R,6R)-6-Hydroxy-2-succinylcyclohexa-2,4-diene-1-carboxylate <=> 2-Succinylbenzoate. 2-Succinylbenzoate + H2O <=> (1R,6R)-6-Hydroxy-2-succinylcyclohexa-2,4-diene-1-carboxylate (R04031, EC 4.2.1.113). Catalysed by o-succinylbenzoate synthase: SerAS9_3476.
5) 2-Succinylbenzoate <=> 2-Succinylbenzoyl-CoA. ATP + 2-Succinylbenzoate + CoA <=> AMP + Diphosphate + 2-Succinylbenzoyl-CoA (R04030, EC 6.2.1.26). Catalysed by o-succinylbenzoate---CoA ligase: SerAS9_3475.
6) 2-Succinylbenzoyl-CoA <=> 1,4-Dihydroxy-2-naphthoyl-CoA. 2-Succinylbenzoyl-CoA <=> 1,4-Dihydroxy-2-naphthoyl-CoA + H2O (R07263, EC 4.1.3.36). Catalysed by naphthoate synthase: SerAS9_3477.
7) 1,4-Dihydroxy-2-naphthoyl-CoA <=> 1,4-Dihydroxy-2-naphthoate. 1,4-Dihydroxy-2-naphthoyl-CoA + H2O <=> 1,4-Dihydroxy-2-naphthoate + CoA (R07262, EC 3.1.2.28). Catalysed by 1,4-dihydroxy-2-naphthoyl-CoA hydrolase: SerAS9_2119.
8) 1,4-Dihydroxy-2-naphthoate + all-trans-Polyprenyl diphosphate <=> Demethylmenaquinol. all-trans-Polyprenyl diphosphate + 1,4-Dihydroxy-2-naphthoate <=> Demethylmenaquinol + Diphosphate + CO2 (R10757, EC 2.5.1.74). Catalysed by 1,4-dihydroxy-2-naphthoate polyprenyltransferase: SerAS9_4890.
9) Demethylmenaquinol <=> Menaquinol. Demethylmenaquinol + S-Adenosyl-L-methionine <=> Menaquinol + S-Adenosyl-L-homocysteine (R09736, EC 2.1.1.163). Catalysed by demethylmenaquinone methyltransferase / 2-methoxy-6-polyprenyl-1,4-benzoquinol methylase: SerAS9_0204.

Ubiquinone biosynthesis, prokaryotes, chorismate (+ polyprenyl-PP) => ubiquinol (module M00117, complete in this genome):
1) Chorismate <=> 4-Hydroxybenzoate. 4-Hydroxybenzoate + Pyruvate <=> Chorismate (R01302, EC 4.1.3.40). Catalysed by chorismate lyase: SerAS9_4568.
2) 4-Hydroxybenzoate + all-trans-Polyprenyl diphosphate <=> 4-Hydroxy-3-polyprenylbenzoate. all-trans-Polyprenyl diphosphate + 4-Hydroxybenzoate <=> 4-Hydroxy-3-polyprenylbenzoate + Diphosphate (R05000, EC 2.5.1.39). Catalysed by 4-hydroxybenzoate polyprenyltransferase: SerAS9_4567.
3) 4-Hydroxy-3-polyprenylbenzoate <=> 2-Polyprenylphenol. 2-Polyprenylphenol + CO2 <=> 4-Hydroxy-3-polyprenylbenzoate (R04985, EC 4.1.1.98). Catalysed by 4-hydroxy-3-polyprenylbenzoate decarboxylase: SerAS9_0214; flavin prenyltransferase: SerAS9_3525.
4) 2-Polyprenylphenol <=> 2-Polyprenyl-6-hydroxyphenol. 2-Polyprenylphenol + NADPH + H+ + Oxygen <=> 2-Polyprenyl-6-hydroxyphenol + NADP+ + H2O (R08768, EC 1.14.13.240). Catalysed by 2-polyprenylphenol 6-hydroxylase: SerAS9_4124.
5) 2-Polyprenyl-6-hydroxyphenol <=> 2-Polyprenyl-6-methoxyphenol. 2-Polyprenyl-6-hydroxyphenol + S-Adenosyl-L-methionine <=> 2-Polyprenyl-6-methoxyphenol + S-Adenosyl-L-homocysteine (R08769, EC 2.1.1.222). Catalysed by 2-polyprenyl-6-hydroxyphenyl methylase / 3-demethylubiquinone-9 3-methyltransferase: SerAS9_3466.
6) 2-Polyprenyl-6-methoxyphenol <=> 2-Methoxy-6-all-trans-polyprenyl-1,4-benzoquinol. 2-Polyprenyl-6-methoxyphenol + Oxygen <=> 2-Methoxy-6-all-trans-polyprenyl-1,4-benzoquinol + H2O (R12658, EC 1.14.13.-). Catalysed by 2-octaprenyl-6-methoxyphenol hydroxylase: SerAS9_4125.
7) 2-Methoxy-6-all-trans-polyprenyl-1,4-benzoquinol <=> 5-Methoxy-2-methyl-3-(all-trans-polyprenyl)benzene-1,4-diol. S-Adenosyl-L-methionine + 2-Methoxy-6-all-trans-polyprenyl-1,4-benzoquinol <=> S-Adenosyl-L-homocysteine + 5-Methoxy-2-methyl-3-(all-trans-polyprenyl)benzene-1,4-diol (R09737, EC 2.1.1.201). Catalysed by demethylmenaquinone methyltransferase / 2-methoxy-6-polyprenyl-1,4-benzoquinol methylase: SerAS9_0204.
8) 5-Methoxy-2-methyl-3-(all-trans-polyprenyl)benzene-1,4-diol <=> 3-Demethylubiquinol. 5-Methoxy-2-methyl-3-(all-trans-polyprenyl)benzene-1,4-diol + Reduced acceptor + Oxygen <=> 3-Demethylubiquinol + Acceptor + H2O (R12067, EC 1.14.99.60). Catalysed by 3-demethoxyubiquinol 3-hydroxylase: SerAS9_1193.
9) 3-Demethylubiquinol <=> Ubiquinol. S-Adenosyl-L-methionine + 3-Demethylubiquinol <=> S-Adenosyl-L-homocysteine + Ubiquinol (R12657, EC 2.1.1.64). Catalysed by 2-polyprenyl-6-hydroxyphenyl methylase / 3-demethylubiquinone-9 3-methyltransferase: SerAS9_3466.

C5 isoprenoid biosynthesis, non-mevalonate pathway (module M00096, complete in this genome):
1) D-Glyceraldehyde 3-phosphate + Pyruvate <=> 1-Deoxy-D-xylulose 5-phosphate. Pyruvate + D-Glyceraldehyde 3-phosphate <=> 1-Deoxy-D-xylulose 5-phosphate + CO2 (R05636, EC 2.2.1.7). Catalysed by 1-deoxy-D-xylulose-5-phosphate synthase: SerAS9_0991, SerAS9_2201.
2) 1-Deoxy-D-xylulose 5-phosphate <=> 2-C-Methyl-D-erythritol 4-phosphate. 2-C-Methyl-D-erythritol 4-phosphate + NADP+ <=> 1-Deoxy-D-xylulose 5-phosphate + NADPH + H+ (R05688, EC 1.1.1.267). Catalysed by 1-deoxy-D-xylulose-5-phosphate reductoisomerase: SerAS9_3975.
3) 2-C-Methyl-D-erythritol 4-phosphate <=> 4-(Cytidine 5'-diphospho)-2-C-methyl-D-erythritol. 2-C-Methyl-D-erythritol 4-phosphate + CTP <=> 4-(Cytidine 5'-diphospho)-2-C-methyl-D-erythritol + Diphosphate (R05633, EC 2.7.7.60). Catalysed by 2-C-methyl-D-erythritol 4-phosphate cytidylyltransferase: SerAS9_0750.
4) 4-(Cytidine 5'-diphospho)-2-C-methyl-D-erythritol <=> 2-Phospho-4-(cytidine 5'-diphospho)-2-C-methyl-D-erythritol. 4-(Cytidine 5'-diphospho)-2-C-methyl-D-erythritol + ATP <=> 2-Phospho-4-(cytidine 5'-diphospho)-2-C-methyl-D-erythritol + ADP (R05634, EC 2.7.1.148). Catalysed by 4-diphosphocytidyl-2-C-methyl-D-erythritol kinase: SerAS9_1938.
5) 2-Phospho-4-(cytidine 5'-diphospho)-2-C-methyl-D-erythritol <=> 2-C-Methyl-D-erythritol 2,4-cyclodiphosphate. 2-Phospho-4-(cytidine 5'-diphospho)-2-C-methyl-D-erythritol <=> 2-C-Methyl-D-erythritol 2,4-cyclodiphosphate + CMP (R05637, EC 4.6.1.12). Catalysed by 2-C-methyl-D-erythritol 2,4-cyclodiphosphate synthase: SerAS9_0751.
6) 2-C-Methyl-D-erythritol 2,4-cyclodiphosphate <=> 1-Hydroxy-2-methyl-2-butenyl 4-diphosphate. 2-C-Methyl-D-erythritol 2,4-cyclodiphosphate + 2 Reduced ferredoxin <=> 1-Hydroxy-2-methyl-2-butenyl 4-diphosphate + H2O + 2 Oxidized ferredoxin (R08689, EC 1.17.7.1). Catalysed by (E)-4-hydroxy-3-methylbut-2-enyl-diphosphate synthase: SerAS9_3813. Alternatively: 1-Hydroxy-2-methyl-2-butenyl 4-diphosphate + H2O + Oxidized flavodoxin <=> 2-C-Methyl-D-erythritol 2,4-cyclodiphosphate + Reduced flavodoxin (R10859, EC 1.17.7.3). Catalysed by (E)-4-hydroxy-3-methylbut-2-enyl-diphosphate synthase: SerAS9_3813.
7) 1-Hydroxy-2-methyl-2-butenyl 4-diphosphate <=> Isopentenyl diphosphate. 1-Hydroxy-2-methyl-2-butenyl 4-diphosphate + 2 Reduced ferredoxin + 2 H+ <=> Isopentenyl diphosphate + 2 Oxidized ferredoxin + H2O (R05884, EC 1.17.7.4). Catalysed by 4-hydroxy-3-methylbut-2-en-1-yl diphosphate reductase: SerAS9_0641.
8) Isopentenyl diphosphate <=> Dimethylallyl diphosphate (R01123, EC 5.3.3.2). Catalysed by isopentenyl-diphosphate Delta-isomerase: SerAS9_2142, SerAS9_2202.

Thiamine biosynthesis, prokaryotes, AIR (+ DXP/tyrosine) => TMP/TPP (module M00127, complete in this genome):
1) Sulfur-carrier protein <=> Adenylyl-[sulfur-carrier protein]. Sulfur-carrier protein + ATP <=> Adenylyl-[sulfur-carrier protein] + Diphosphate (R07459, EC 2.7.7.73). Catalysed by sulfur carrier protein ThiS adenylyltransferase: SerAS9_0244.
2) Adenylyl-[sulfur-carrier protein] <=> Thiocarboxy-[sulfur-carrier protein]. [Enzyme]-S-sulfanylcysteine + Adenylyl-[sulfur-carrier protein] + Reduced acceptor <=> AMP + Thiocarboxy-[sulfur-carrier protein] + [Enzyme]-cysteine + Acceptor (R07461, EC 2.8.1.4). Catalysed by tRNA uracil 4-sulfurtransferase: SerAS9_0994.
3) New starting compound: L-Tyrosine <=> Iminoglycine. L-Tyrosine + S-Adenosyl-L-methionine + Reduced acceptor <=> Iminoglycine + 4-Cresol + 5'-Deoxyadenosine + L-Methionine + Acceptor (R10246, EC 4.1.99.19). Catalysed by 2-iminoacetate synthase: SerAS9_0241.
4) 1-Deoxy-D-xylulose 5-phosphate + Iminoglycine + Thiocarboxy-[sulfur-carrier protein] <=> 2-[(2R,5Z)-2-Carboxy-4-methylthiazol-5(2H)-ylidene]ethyl phosphate. 1-Deoxy-D-xylulose 5-phosphate + Iminoglycine + Thiocarboxy-[sulfur-carrier protein] <=> 2-[(2R,5Z)-2-Carboxy-4-methylthiazol-5(2H)-ylidene]ethyl phosphate + Sulfur-carrier protein + 2 H2O (R10247, EC 2.8.1.10). Catalysed by thiazole synthase: SerAS9_0242.
5) 2-[(2R,5Z)-2-Carboxy-4-methylthiazol-5(2H)-ylidene]ethyl phosphate <=> 2-(2-Carboxy-4-methylthiazol-5-yl)ethyl phosphate. Reaction R09977. No gene is listed for this step.
6) New starting compound: Aminoimidazole ribotide <=> 4-Amino-2-methyl-5-(phosphooxymethyl)pyrimidine. Aminoimidazole ribotide + S-Adenosyl-L-methionine <=> 4-Amino-2-methyl-5-(phosphooxymethyl)pyrimidine + 5'-Deoxyadenosine + L-Methionine + Formate + CO (R03472, EC 4.1.99.17). Catalysed by phosphomethylpyrimidine synthase: SerAS9_0246.
7) 4-Amino-2-methyl-5-(phosphooxymethyl)pyrimidine <=> 4-Amino-5-hydroxymethyl-2-methylpyrimidine diphosphate. ATP + 4-Amino-2-methyl-5-(phosphooxymethyl)pyrimidine <=> ADP + 4-Amino-5-hydroxymethyl-2-methylpyrimidine diphosphate (R04509, EC 2.7.4.7). Catalysed by hydroxymethylpyrimidine/phosphomethylpyrimidine kinase: SerAS9_3777.
8) 4-Amino-5-hydroxymethyl-2-methylpyrimidine diphosphate + 2-(2-Carboxy-4-methylthiazol-5-yl)ethyl phosphate <=> Thiamin monophosphate. 4-Amino-5-hydroxymethyl-2-methylpyrimidine diphosphate + 2-(2-Carboxy-4-methylthiazol-5-yl)ethyl phosphate <=> Thiamin monophosphate + Diphosphate + CO2 (R10712, EC 2.5.1.3). Catalysed by thiamine-phosphate pyrophosphorylase: SerAS9_0245.
9) Thiamin monophosphate <=> Thiamin diphosphate. ATP + Thiamin monophosphate <=> ADP + Thiamin diphosphate (R00617, EC 2.7.4.16). Catalysed by thiamine-monophosphate kinase: SerAS9_0988.

Deoxyribonucleotide biosynthesis, ADP/GDP/CDP/UDP => dATP/dGTP/dCTP/dUTP (module M00053, complete in this genome):
1) ADP <=> dADP. dADP + Thioredoxin disulfide + H2O <=> Thioredoxin + ADP (R02017, EC 1.17.4.1). Catalysed by ribonucleoside-diphosphate reductase alpha chain: SerAS9_3467, SerAS9_3916; ribonucleoside-diphosphate reductase beta chain: SerAS9_3468, SerAS9_3917.
2) dADP <=> dATP. ATP + dADP <=> ADP + dATP (R01137, EC 2.7.4.6). Catalysed by nucleoside-diphosphate kinase: SerAS9_3817.
3) New starting compound: GDP <=> dGDP. dGDP + Thioredoxin disulfide + H2O <=> GDP + Thioredoxin (R02019, EC 1.17.4.1). Catalysed by ribonucleoside-diphosphate reductase alpha chain: SerAS9_3467, SerAS9_3916; ribonucleoside-diphosphate reductase beta chain: SerAS9_3468, SerAS9_3917.
4) dGDP <=> dGTP. ATP + dGDP <=> ADP + dGTP (R01857, EC 2.7.4.6). Catalysed by nucleoside-diphosphate kinase: SerAS9_3817.
5) New starting compound: CDP <=> dCDP. dCDP + Thioredoxin disulfide + H2O <=> Thioredoxin + CDP (R02024, EC 1.17.4.1). Catalysed by ribonucleoside-diphosphate reductase alpha chain: SerAS9_3467, SerAS9_3916; ribonucleoside-diphosphate reductase beta chain: SerAS9_3468, SerAS9_3917.
6) dCDP <=> dCTP. ATP + dCDP <=> ADP + dCTP (R02326, EC 2.7.4.6). Catalysed by nucleoside-diphosphate kinase: SerAS9_3817.
7) New starting compound: UDP <=> dUDP. dUDP + Thioredoxin disulfide + H2O <=> Thioredoxin + UDP (R02018, EC 1.17.4.1). Catalysed by ribonucleoside-diphosphate reductase alpha chain: SerAS9_3467, SerAS9_3916; ribonucleoside-diphosphate reductase beta chain: SerAS9_3468, SerAS9_3917.
8) dUDP <=> dUTP. ATP + dUDP <=> ADP + dUTP (R02331, EC 2.7.4.6). Catalysed by nucleoside-diphosphate kinase: SerAS9_3817.

Gluconeogenesis, oxaloacetate => fructose-6P (module M00003, complete in this genome):
1) Oxaloacetate <=> Phosphoenolpyruvate. ATP + Oxaloacetate <=> ADP + Phosphoenolpyruvate + CO2 (R00341, EC 4.1.1.49). Catalysed by phosphoenolpyruvate carboxykinase (ATP): SerAS9_2039, SerAS9_4709.
2) Phosphoenolpyruvate <=> 2-Phospho-D-glycerate. Reaction R00658 (SerAS9_0730), as in step 9 of module M00001.
3) 2-Phospho-D-glycerate <=> 3-Phospho-D-glycerate. Reaction R01518 (SerAS9_1261, SerAS9_4916, SerAS9_0618), as in step 8 of module M00001.
4) 3-Phospho-D-glycerate <=> 3-Phospho-D-glyceroyl phosphate. Reaction R01512 (SerAS9_4152), as in step 7 of module M00001.
5) 3-Phospho-D-glyceroyl phosphate <=> D-Glyceraldehyde 3-phosphate. Reaction R01061 (SerAS9_2759, SerAS9_3205), as in step 6 of module M00001.
6) D-Glyceraldehyde 3-phosphate <=> Glycerone phosphate. Reaction R01015 (SerAS9_4901), as in step 5 of module M00001.
7) Glycerone phosphate + D-Glyceraldehyde 3-phosphate <=> D-Fructose 1,6-bisphosphate. Reaction R01068 (SerAS9_0955, SerAS9_2209, SerAS9_4151, SerAS9_3774), as in step 4 of module M00001.
8) D-Fructose 1,6-bisphosphate <=> D-Fructose 6-phosphate. D-Fructose 1,6-bisphosphate + H2O <=> D-Fructose 6-phosphate + Orthophosphate (R00762, EC 3.1.3.11). Catalysed by fructose-1,6-bisphosphatase II: SerAS9_4895; fructose-1,6-bisphosphatase I: SerAS9_0404.

Siroheme biosynthesis, glutamyl-tRNA => siroheme (module M00846, complete in this genome):
1) L-Glutamyl-tRNA(Glu) <=> (S)-4-Amino-5-oxopentanoate. Reaction R04109 (SerAS9_1941), as in step 2 of module M00121.
2) (S)-4-Amino-5-oxopentanoate <=> 5-Aminolevulinate. Reaction R02272 (SerAS9_0716), as in step 3 of module M00121.
3) 5-Aminolevulinate <=> Porphobilinogen. Reaction R00036 (SerAS9_0211), as in step 4 of module M00121.
4) Porphobilinogen <=> Hydroxymethylbilane. Reaction R00084 (SerAS9_0139), as in step 5 of module M00121.
5) Hydroxymethylbilane <=> Uroporphyrinogen III. Reaction R03165 (SerAS9_0138), as in step 6 of module M00121.
6) Uroporphyrinogen III <=> Precorrin 2. 2 S-Adenosyl-L-methionine + Uroporphyrinogen III <=> 2 S-Adenosyl-L-homocysteine + Precorrin 2 (R03194, EC 2.1.1.107). Catalysed by uroporphyrin-III C-methyltransferase / precorrin-2 dehydrogenase / sirohydrochlorin ferrochelatase: SerAS9_0744, SerAS9_4690; uroporphyrin-III C-methyltransferase: SerAS9_2986; uroporphyrin-III C-methyltransferase: SerAS9_0137.
7) Precorrin 2 <=> Sirohydrochlorin. Precorrin 2 + NAD+ <=> Sirohydrochlorin + NADH + H+ (R03947, EC 1.3.1.76). Catalysed by uroporphyrin-III C-methyltransferase / precorrin-2 dehydrogenase / sirohydrochlorin ferrochelatase: SerAS9_0744, SerAS9_4690.
8) Sirohydrochlorin <=> Siroheme. Siroheme + 2 H+ <=> Fe2+ + Sirohydrochlorin (R02864, EC 4.99.1.4). Catalysed by uroporphyrin-III C-methyltransferase / precorrin-2 dehydrogenase / sirohydrochlorin ferrochelatase: SerAS9_0744, SerAS9_4690.

Ubiquinone biosynthesis, O2-independent, prokaryotes, chorismate (+ polyprenyl-PP) => ubiquinol (module M00989, complete in this genome):
1) Chorismate <=> 4-Hydroxybenzoate. Reaction R01302 (SerAS9_4568), as in step 1 of module M00117.
2) 4-Hydroxybenzoate + all-trans-Polyprenyl diphosphate <=> 4-Hydroxy-3-polyprenylbenzoate. Reaction R05000 (SerAS9_4567), as in step 2 of module M00117.
3) 4-Hydroxy-3-polyprenylbenzoate <=> 2-Polyprenylphenol. Reaction R04985 (SerAS9_0214, SerAS9_3525), as in step 3 of module M00117.
4) 2-Polyprenylphenol <=> 2-Polyprenyl-6-hydroxyphenol. 2-Polyprenylphenol + Prephenate + Acceptor <=> 2-Polyprenyl-6-hydroxyphenol + Phenylpyruvate + CO2 + Reduced acceptor (R13439, EC 1.97.1.15). Catalysed by 2-(all-trans-polyprenyl)phenol 6-hydroxylase (prephenate) UbiU: SerAS9_0448; 2-(all-trans-polyprenyl)phenol 6-hydroxylase (prephenate) UbiV: SerAS9_0447.
5) 2-Polyprenyl-6-hydroxyphenol <=> 2-Polyprenyl-6-methoxyphenol. Reaction R08769 (SerAS9_3466), as in step 5 of module M00117.
6) 2-Polyprenyl-6-methoxyphenol <=> 2-Methoxy-6-all-trans-polyprenyl-1,4-benzoquinol. 2-Polyprenyl-6-methoxyphenol + Prephenate + Acceptor <=> 2-Methoxy-6-all-trans-polyprenyl-1,4-benzoquinol + Phenylpyruvate + CO2 + Reduced acceptor (R13440, EC 1.97.1.15). Catalysed by 2-(all-trans-polyprenyl)phenol 6-hydroxylase (prephenate) UbiU: SerAS9_0448; 2-(all-trans-polyprenyl)phenol 6-hydroxylase (prephenate) UbiV: SerAS9_0447.
7) 2-Methoxy-6-all-trans-polyprenyl-1,4-benzoquinol <=> 5-Methoxy-2-methyl-3-(all-trans-polyprenyl)benzene-1,4-diol. Reaction R09737 (SerAS9_0204), as in step 7 of module M00117.
8) 5-Methoxy-2-methyl-3-(all-trans-polyprenyl)benzene-1,4-diol <=> 3-Demethylubiquinol. 5-Methoxy-2-methyl-3-(all-trans-polyprenyl)benzene-1,4-diol + Prephenate + Acceptor <=> 3-Demethylubiquinol + Phenylpyruvate + CO2 + Reduced acceptor (R13441, EC 1.97.1.15). Catalysed by 2-(all-trans-polyprenyl)phenol 6-hydroxylase (prephenate) UbiU: SerAS9_0448; 2-(all-trans-polyprenyl)phenol 6-hydroxylase (prephenate) UbiV: SerAS9_0447.
9) 3-Demethylubiquinol <=> Ubiquinol. Reaction R12657 (SerAS9_3466), as in step 9 of module M00117.

PreQ1 biosynthesis, GTP => 7-Aminomethyl-7-deazaguanine (module M00988, complete in this genome):
1) GTP <=> Formamidopyrimidine nucleoside triphosphate. Reaction R00428 (SerAS9_1529, SerAS9_2624), as in step 1 of module M00126.
2) Formamidopyrimidine nucleoside triphosphate <=> 2,5-Diaminopyrimidine nucleoside triphosphate. Reaction R05046 (SerAS9_1529, SerAS9_2624), as in step 2 of module M00126.
3) 2,5-Diaminopyrimidine nucleoside triphosphate <=> 2,5-Diamino-6-(5'-triphosphoryl-3',4'-trihydroxy-2'-oxopentyl)-amino-4-oxopyrimidine. Reaction R05048 (SerAS9_1529, SerAS9_2624), as in step 3 of module M00126.
4) 2,5-Diamino-6-(5'-triphosphoryl-3',4'-trihydroxy-2'-oxopentyl)-amino-4-oxopyrimidine <=> 7,8-Dihydroneopterin 3'-triphosphate. Reaction R04639 (SerAS9_1529, SerAS9_2624), as in step 4 of module M00126.
5) 7,8-Dihydroneopterin 3'-triphosphate <=> 6-Carboxy-5,6,7,8-tetrahydropterin. 7,8-Dihydroneopterin 3'-triphosphate + H2O <=> 6-Carboxy-5,6,7,8-tetrahydropterin + Acetaldehyde + Triphosphate (R09959, EC 4.1.2.50). Catalysed by 6-pyruvoyltetrahydropterin/6-carboxytetrahydropterin synthase: SerAS9_0739.
6) 6-Carboxy-5,6,7,8-tetrahydropterin <=> 7-Carboxy-7-carbaguanine. 6-Carboxy-5,6,7,8-tetrahydropterin <=> 7-Carboxy-7-carbaguanine + Ammonia (R10002, EC 4.3.99.3). Catalysed by 7-carboxy-7-deazaguanine synthase: SerAS9_0738.
7) 7-Carboxy-7-carbaguanine <=> 7-Cyano-7-carbaguanine. 2 ATP + Ammonia + 7-Carboxy-7-carbaguanine <=> 2 AMP + 2 Diphosphate + 7-Cyano-7-carbaguanine (R09978, EC 6.3.4.20). Catalysed by 7-cyano-7-deazaguanine synthase: SerAS9_1015.
8) 7-Cyano-7-carbaguanine <=> 7-Aminomethyl-7-carbaguanine. 7-Aminomethyl-7-carbaguanine + 2 NADP+ <=> 7-Cyano-7-carbaguanine + 2 NADPH + 2 H+ (R07605, EC 1.7.1.13). Catalysed by 7-cyano-7-deazaguanine reductase: SerAS9_3989, SerAS9_4330.

Methylcitrate cycle (module M00982, complete in this genome):
1) Oxaloacetate + Propanoyl-CoA <=> 2-Methylcitrate. 2-Methylcitrate + CoA <=> Propanoyl-CoA + Oxaloacetate + H2O (R00931, EC 2.3.3.5). Catalysed by 2-methylcitrate synthase: SerAS9_4249.
2) 2-Methylcitrate <=> 2-Methyl-trans-aconitate. Reaction R11263. No gene is listed for this step.
3) 2-Methyl-trans-aconitate <=> (Z)-But-2-ene-1,2,3-tricarboxylate. Reaction R11264. No gene is listed for this step.
- Alternative to steps 2-3: 2-Methylcitrate <=> (Z)-But-2-ene-1,2,3-tricarboxylate. 2-Methylcitrate <=> (Z)-But-2-ene-1,2,3-tricarboxylate + H2O (R04424, EC 4.2.1.79). Catalysed by 2-methylcitrate dehydratase: SerAS9_4248.
4) (Z)-But-2-ene-1,2,3-tricarboxylate <=> (2S,3R)-3-Hydroxybutane-1,2,3-tricarboxylate. (2S,3R)-3-Hydroxybutane-1,2,3-tricarboxylate <=> (Z)-But-2-ene-1,2,3-tricarboxylate + H2O (R04425, EC 4.2.1.99). Catalysed by aconitate hydratase 2 / 2-methylisocitrate dehydratase: SerAS9_4211; aconitate hydratase A / 2-methylisocitrate dehydratase: SerAS9_2649.
5) (2S,3R)-3-Hydroxybutane-1,2,3-tricarboxylate <=> Succinate. (2S,3R)-3-Hydroxybutane-1,2,3-tricarboxylate <=> Pyruvate + Succinate (R00409, EC 4.1.3.30). Catalysed by isocitrate/methylisocitrate lyase: SerAS9_4599; methylisocitrate lyase: SerAS9_4250.
6) Succinate <=> Fumarate. Reaction R02164 (SerAS9_1237, SerAS9_1238, SerAS9_1235, SerAS9_1236, SerAS9_0358, SerAS9_0357, SerAS9_0356, SerAS9_0355), as in step 8 of module M00009.
7) Fumarate <=> (S)-Malate. Reaction R01082 (SerAS9_4225, SerAS9_2226), as in step 9 of module M00009.
8) (S)-Malate <=> Oxaloacetate. Reaction R00342 (SerAS9_0409), as in step 10 of module M00009. Alternatively: Reaction R00361 (SerAS9_1495), as in step 10 of module M00009.

Shikimate pathway, phosphoenolpyruvate + erythrose-4P => chorismate (module M00022, complete in this genome):
1) Phosphoenolpyruvate + D-Erythrose 4-phosphate <=> 2-Dehydro-3-deoxy-D-arabino-heptonate 7-phosphate. Phosphoenolpyruvate + D-Erythrose 4-phosphate + H2O <=> 2-Dehydro-3-deoxy-D-arabino-heptonate 7-phosphate + Orthophosphate (R01826, EC 2.5.1.54). Catalysed by 3-deoxy-7-phosphoheptulonate synthase: SerAS9_0803, SerAS9_1260, SerAS9_2114.
2) 2-Dehydro-3-deoxy-D-arabino-heptonate 7-phosphate <=> 3-Dehydroquinate. 2-Dehydro-3-deoxy-D-arabino-heptonate 7-phosphate <=> 3-Dehydroquinate + Orthophosphate (R03083, EC 4.2.3.4). Catalysed by 3-dehydroquinate synthase: SerAS9_4696.
3) 3-Dehydroquinate <=> 3-Dehydroshikimate. 3-Dehydroquinate <=> 3-Dehydroshikimate + H2O (R03084, EC 4.2.1.10). Catalysed by 3-dehydroquinate dehydratase II: SerAS9_4520.
4) 3-Dehydroshikimate <=> Shikimate. Shikimate + NADP+ <=> 3-Dehydroshikimate + NADPH + H+ (R02413, EC 1.1.1.25). Catalysed by shikimate dehydrogenase: SerAS9_4603.
5) Shikimate <=> Shikimate 3-phosphate. ATP + Shikimate <=> ADP + Shikimate 3-phosphate (R02412, EC 2.7.1.71). Catalysed by shikimate kinase: SerAS9_0942, SerAS9_4697.
6) Shikimate 3-phosphate <=> 5-O-(1-Carboxyvinyl)-3-phosphoshikimate. Phosphoenolpyruvate + Shikimate 3-phosphate <=> Orthophosphate + 5-O-(1-Carboxyvinyl)-3-phosphoshikimate (R03460, EC 2.5.1.19). Catalysed by 3-phosphoshikimate 1-carboxyvinyltransferase: SerAS9_1678.
7) 5-O-(1-Carboxyvinyl)-3-phosphoshikimate <=> Chorismate. 5-O-(1-Carboxyvinyl)-3-phosphoshikimate <=> Chorismate + Orthophosphate (R01714, EC 4.2.3.5). Catalysed by chorismate synthase: SerAS9_3565.

NAD biosynthesis, aspartate => quinolinate => NAD (module M00115, complete in this genome):
1) L-Aspartate <=> Iminoaspartate. L-Aspartate + Oxygen <=> Iminoaspartate + Hydrogen peroxide (R00481, EC 1.4.3.16). Catalysed by L-aspartate oxidase: SerAS9_3868. Alternatively: L-Aspartate + NAD+ <=> Iminoaspartate + NADH + H+ (R07410, EC 1.4.1.21). Catalysed by aspartate dehydrogenase: SerAS9_4164. Alternatively: L-Aspartate + NADP+ <=> Iminoaspartate + NADPH + H+ (R07407, EC 1.4.1.21). Catalysed by aspartate dehydrogenase: SerAS9_4164.
2) Iminoaspartate <=> Quinolinate. Quinolinate + 2 H2O + Orthophosphate <=> Iminoaspartate + Glycerone phosphate (R04292, EC 2.5.1.72). Catalysed by quinolinate synthase: SerAS9_1255.
3) Quinolinate <=> Nicotinate D-ribonucleotide. Nicotinate D-ribonucleotide + Diphosphate + CO2 <=> Quinolinate + 5-Phospho-alpha-D-ribose 1-diphosphate (R03348, EC 2.4.2.19). Catalysed by nicotinate-nucleotide pyrophosphorylase (carboxylating): SerAS9_0713.
4) Nicotinate D-ribonucleotide <=> Deamino-NAD+. ATP + Nicotinate D-ribonucleotide <=> Diphosphate + Deamino-NAD+ (R03005, EC 2.7.7.1, 2.7.7.18). Catalysed by nicotinate-nucleotide adenylyltransferase: SerAS9_1176; HTH-type transcriptional regulator, transcriptional repressor of NAD biosynthesis genes: SerAS9_0608.
5) Deamino-NAD+ <=> NAD+. ATP + Deamino-NAD+ + L-Glutamine + H2O <=> AMP + Diphosphate + NAD+ + L-Glutamate (R00257, EC 6.3.5.1). Catalysed by NAD+ synthase (glutamine-hydrolysing): SerAS9_3842.

Pyridoxal phosphate biosynthesis, erythrose-4P => pyridoxal-P (module M00124, complete in this genome):
1) D-Erythrose 4-phosphate <=> 4-Phospho-D-erythronate. D-Erythrose 4-phosphate + NAD+ + H2O <=> 4-Phospho-D-erythronate + NADH + H+ (R01825, EC 1.2.1.72). Catalysed by D-erythrose 4-phosphate dehydrogenase: SerAS9_4153.
2) 4-Phospho-D-erythronate <=> 2-Oxo-3-hydroxy-4-phosphobutanoate. 4-Phospho-D-erythronate + NAD+ <=> 2-Oxo-3-hydroxy-4-phosphobutanoate + NADH + H+ (R04210, EC 1.1.1.290). Catalysed by erythronate-4-phosphate dehydrogenase: SerAS9_3534.
3) 2-Oxo-3-hydroxy-4-phosphobutanoate <=> O-Phospho-4-hydroxy-L-threonine. O-Phospho-4-hydroxy-L-threonine + 2-Oxoglutarate <=> 2-Oxo-3-hydroxy-4-phosphobutanoate + L-Glutamate (R05085, EC 2.6.1.52). Catalysed by phosphoserine aminotransferase: SerAS9_1677.
4) O-Phospho-4-hydroxy-L-threonine <=> 2-Amino-3-oxo-4-phosphonooxybutyrate. O-Phospho-4-hydroxy-L-threonine + NAD+ <=> 2-Amino-3-oxo-4-phosphonooxybutyrate + NADH + H+ (R05681, EC 1.1.1.262). Catalysed by 4-hydroxythreonine-4-phosphate dehydrogenase: SerAS9_0659.
5) 2-Amino-3-oxo-4-phosphonooxybutyrate <=> 3-Amino-2-oxopropyl phosphate. 2-Amino-3-oxo-4-phosphonooxybutyrate <=> 3-Amino-2-oxopropyl phosphate + CO2 (R07406, EC 1.1.1.262). Catalysed by 4-hydroxythreonine-4-phosphate dehydrogenase: SerAS9_0659.
6) 3-Amino-2-oxopropyl phosphate <=> Pyridoxine phosphate. 3-Amino-2-oxopropyl phosphate + 1-Deoxy-D-xylulose 5-phosphate <=> Pyridoxine phosphate + Orthophosphate + 2 H2O (R05838, EC 2.6.99.2). Catalysed by pyridoxine 5-phosphate synthase: SerAS9_3857.
7) Pyridoxine phosphate <=> Pyridoxal phosphate. Pyridoxine phosphate + Oxygen <=> Hydrogen peroxide + Pyridoxal phosphate (R00278, EC 1.4.3.5). Catalysed by pyridoxamine 5'-phosphate oxidase: SerAS9_2159.

UDP-MurNAc biosynthesis, Fru-6P => UDP-MurNAc (module M00995, complete in this genome):
1) D-Fructose 6-phosphate <=> D-Glucosamine 6-phosphate. L-Glutamine + D-Fructose 6-phosphate <=> L-Glutamate + D-Glucosamine 6-phosphate (R00768, EC 2.6.1.16). Catalysed by glutamine---fructose-6-phosphate transaminase (isomerizing): SerAS9_5006.
2) D-Glucosamine 6-phosphate <=> alpha-D-Glucosamine 1-phosphate. alpha-D-Glucosamine 1-phosphate <=> D-Glucosamine 6-phosphate (R02060, EC 5.4.2.10). Catalysed by phosphoglucosamine mutase: SerAS9_0425.
3) alpha-D-Glucosamine 1-phosphate <=> N-Acetyl-alpha-D-glucosamine 1-phosphate. Acetyl-CoA + alpha-D-Glucosamine 1-phosphate <=> CoA + N-Acetyl-alpha-D-glucosamine 1-phosphate (R05332, EC 2.3.1.157). Catalysed by bifunctional UDP-N-acetylglucosamine pyrophosphorylase / glucosamine-1-phosphate N-acetyltransferase: SerAS9_5005.
4) N-Acetyl-alpha-D-glucosamine 1-phosphate <=> UDP-N-acetyl-alpha-D-glucosamine. UTP + N-Acetyl-alpha-D-glucosamine 1-phosphate <=> Diphosphate + UDP-N-acetyl-alpha-D-glucosamine (R00416, EC 2.7.7.23). Catalysed by bifunctional UDP-N-acetylglucosamine pyrophosphorylase / glucosamine-1-phosphate N-acetyltransferase: SerAS9_5005.
5) UDP-N-acetyl-alpha-D-glucosamine <=> UDP-N-acetyl-3-(1-carboxyvinyl)-D-glucosamine. Phosphoenolpyruvate + UDP-N-acetyl-alpha-D-glucosamine <=> UDP-N-acetyl-3-(1-carboxyvinyl)-D-glucosamine + Orthophosphate (R00660, EC 2.5.1.7). Catalysed by UDP-N-acetylglucosamine 1-carboxyvinyltransferase: SerAS9_4459.
6) UDP-N-acetyl-3-(1-carboxyvinyl)-D-glucosamine <=> UDP-N-acetylmuramate. UDP-N-acetylmuramate + NAD+ <=> UDP-N-acetyl-3-(1-carboxyvinyl)-D-glucosamine + NADH + H+ (R03191, EC 1.3.1.98). Catalysed by UDP-N-acetylmuramate dehydrogenase: SerAS9_0223. Alternatively: UDP-N-acetylmuramate + NADP+ <=> UDP-N-acetyl-3-(1-carboxyvinyl)-D-glucosamine + NADPH + H+ (R03192, EC 1.3.1.98). Catalysed by UDP-N-acetylmuramate dehydrogenase: SerAS9_0223.

Tryptophan biosynthesis, chorismate => tryptophan (module M00023, complete in this genome):
1) Chorismate <=> Anthranilate. Chorismate + Ammonia <=> Anthranilate + Pyruvate + H2O (R00985, EC 4.1.3.27). Catalysed by anthranilate synthase component I: SerAS9_2661; anthranilate synthase component II: SerAS9_2662. Alternatively: Chorismate + L-Glutamine <=> Anthranilate + Pyruvate + L-Glutamate (R00986, EC 4.1.3.27). Catalysed by anthranilate synthase component I: SerAS9_2661; anthranilate synthase component II: SerAS9_2662.
2) Anthranilate <=> N-(5-Phospho-D-ribosyl)anthranilate. N-(5-Phospho-D-ribosyl)anthranilate + Diphosphate <=> Anthranilate + 5-Phospho-alpha-D-ribose 1-diphosphate (R01073, EC 2.4.2.18). Catalysed by anthranilate phosphoribosyltransferase: SerAS9_2663.
